Organism: Bos taurus
Category: Metabolic
Propagated by homology from PW038869

Reactions and transport
1. NADH + Dihydroxyacetone phosphate + Hydrogen Ion => NAD + Glycerol 3-phosphate; enzyme: Glycerol-3-phosphate dehydrogenase [NAD(+)], cytoplasmic (GPD1)
2. Anteisoheneicosanoyl-CoA + Glycerol 3-phosphate => Coenzyme A + LPA(a-21:0/0:0); enzyme: Dihydroxyacetone phosphate acyltransferase (GNPAT)
3. Transport: LPA(a-21:0/0:0) [Mitochondrial Outer Membrane] => LPA(a-21:0/0:0) [Endoplasmic Reticulum Membrane]
4. LPA(a-21:0/0:0) + Tetradecanoyl-CoA => Coenzyme A + PA(a-21:0/14:0); enzyme: 1-acyl-sn-glycerol-3-phosphate acyltransferase alpha (AGPAT1)
5. Water + PA(a-21:0/14:0) => DG(a-21:0/14:0/0:0) + Phosphate; enzyme: Lipin 1 (LPIN1)
6. DG(a-21:0/14:0/0:0) + Anteisotridecanoyl-CoA => Coenzyme A + TG(a-21:0/14:0/a-13:0); enzyme: Diacylglycerol O-acyltransferase 1 (DGAT1)

Linked pathways
Glycolysis via Dihydroxyacetone phosphate

Proteins
Glycerol-3-phosphate dehydrogenase [NAD(+)], cytoplasmic (GPD1, Q5EA88); Dihydroxyacetone phosphate acyltransferase (GNPAT, A4IF87); Lipin 1 (LPIN1, E1BPE8); Diacylglycerol O-acyltransferase 1 (DGAT1, Q8MK44); 1-acyl-sn-glycerol-3-phosphate acyltransferase alpha (AGPAT1, Q95JH2)

Metabolites
Anteisoheneicosanoyl-CoA; Anteisotridecanoyl-CoA; Coenzyme A; DG(a-21:0/14:0/0:0); Dihydroxyacetone phosphate; Glycerol 3-phosphate; Hydrogen Ion; LPA(a-21:0/0:0); NAD; NADH; PA(a-21:0/14:0); Phosphate; TG(a-21:0/14:0/a-13:0); Tetradecanoyl-CoA; Water

Description
A triglyceride (TG, triacylglycerol, TAG, or triacylglyceride) is an ester derived from glycerol and three fatty acids. Triglycerides are the main constituents of body fat in humans and other animals, as well as vegetable fat. They are also present in the blood to enable the bidirectional transference of adipose fat and blood glucose from the liver, and are a major component of human skin oils (Wikipedia). De novo biosynthesis of triglycerides is also known as the phosphatidic acid pathway, and it is mainly associated with the liver and adipose tissue. All membrane-localized enzymes are coloured dark green in the image. First, dihydroxyacetone phosphate (or glycerone phosphate) from glycolysis is used by the cytosolic enzyme glycerol-3-phosphate dehydrogenase [NAD(+)] to synthesize sn-glycerol 3-phosphate. Second, the mitochondrial outer membrane enzyme glycerol-3-phosphate acyltransferase esterifies an acyl-group to the sn-1 position of sn-glycerol 3-phosphate to form 1-acyl-sn-glycerol 3-phosphate (lysophosphatidic acid or LPA). The next three steps are localized to the endoplasmic reticulum membrane. The enzyme 1-acyl-sn-glycerol-3-phosphate acyltransferase converts LPA into phosphatidic acid (1,2-diacyl-sn-glycerol 3-phosphate) by esterifying an acyl-group to the sn-2 position of the glycerol backbone. Next, magnesium-dependent phosphatidate phosphatase catalyzes the conversion of phosphatidic acid into diacylglycerol. Last, the enzyme diacylglycerol O-acyltransferase synthesizes triacylglycerol from diacylglycerol and a fatty acyl-CoA.

References
PMID 8944226

Pathway: De Novo Triacylglycerol Biosynthesis TG(a-21:0/14:0/a-13:0) (SMP0110417, PW111460)